OXIDATIVE PHOSPHORYLATION in an organism or community that the file does not name
Subsystem of OCT_reduced_model_CF_WT_P2_Bio143 (LewisLabUCSD/iCHO3K), a genome-scale metabolic model of an organism or community that the file does not name. It holds 4 reactions and 43 genes.

1. cytochrome c oxidase, mitochondrial Complex IV (CYOOm3)
   7.92 H+ [mitochondrion] + o2 [mitochondrion] + 4 ferrocytochrome c [mitochondrion] -> 1.96 h2o [mitochondrion] + 4 ferricytochrome c [mitochondrion] + 4 H+ [mitochondrial intermembrane space] + 0.02 superoxide anion [mitochondrion]
   Genes: COX1 and COX2 and COX3 and LOC100770670 and LOC100757022 and LOC100765757 and LOC100768321 and LOC100764001 and LOC100757101 and (LOC100766809 or LOC100768457) and LOC113837268 and LOC103161269 and (LOC100756540 or LOC100767351) and (LOC100764866 or LOC100772782) and LOC103158861 and (LOC100756118 or LOC100759281) and LOC100755207 and LOC100767292 and LOC100764018 and LOC100762701 and LOC100761465 and LOC100759549 and LOC100766959 and LOC100761903 and LOC100756398 and LOC100763079 and LOC100772471 and LOC100751499 and LOC100758725 and LOC100758878 and LOC100768660 and LOC100769017

2. Complex II reaction for respiratory chain (FADH2ETC)
   ubiquinone-10 + FADH2 -> ubiquinol-10 + FAD  (mitochondrion)
   Genes: Etfdh or (Etfb and Etfa)

3. inorganic diphosphatase (PPA), EC 3.6.1.1
   diphosphate + h2o -> H+ + 2 phosphate  (cytosol)
   Genes: Ppa1 or Lhpp or Prune1

4. inorganic diphosphatase (PPAm), EC 3.6.1.1
   h2o + diphosphate -> H+ + 2 phosphate  (mitochondrion)
   Genes: LOC100756805